# Cardiolipin Biosynthesis CL(11:0/15:0/17:0/21:0) (SMP0258761)

Organism: Mus musculus
Category: Metabolite Pathway / Metabolic

## Summary
Cardiolipin (CL) is an important component of the inner mitochondrial membrane where it constitutes about 20% of the total lipid composition. It is essential for the optimal function of numerous enzymes that are involved in mitochondrial energy metabolism (Wikipedia). Cardiolipin biosynthesis occurs mainly in the mitochondria, but there also exists an alternative synthesis route for CDP-diacylglycerol that takes place in the endoplasmic reticulum. This second route may supplement this pathway. All membrane-localized enzymes are coloured dark green in the image. First, dihydroxyacetone phosphate (or glycerone phosphate) from glycolysis is used by the cytosolic enzyme glycerol-3-phosphate dehydrogenase [NAD(+)] to synthesize sn-glycerol 3-phosphate. Second, the mitochondrial outer membrane enzyme glycerol-3-phosphate acyltransferase esterifies an acyl-group to the sn-1 position of sn-glycerol 3-phosphate to form 1-acyl-sn-glycerol 3-phosphate (lysophosphatidic acid or LPA). Third, the enzyme 1-acyl-sn-glycerol-3-phosphate acyltransferase converts LPA into phosphatidic acid (PA or 1,2-diacyl-sn-glycerol 3-phosphate) by esterifying an acyl-group to the sn-2 position of the glycerol backbone. PA is then transferred to the inner mitochondrial membrane to continue cardiolipin synthesis. Fourth, magnesium-dependent phosphatidate cytidylyltransferase catalyzes the conversion of PA into CDP-diacylglycerol. Fifth, CDP-diacylglycerol--glycerol-3-phosphate 3-phosphatidyltransferase synthesizes phosphatidylglycerophosphate (PGP). Sixth, phosphatidylglycerophosphatase and protein-tyrosine phosphatase dephosphorylates PGP to form phosphatidylglycerol (PG). Last, cardiolipin synthase catalyzes the synthesis of cardiolipin by transferring a phosphatidyl group from a second CDP-diacylglycerol to PG. It requires a divalent metal cation cofactor.

## References
PMID 3027100, PMID 3755721, PMID 3015943, PMID 1721057, PMID 16682971, PMID 16141072